A KEGG organism pathway
Organism: Staphylococcus epidermidis PM221 (Prokaryotes > Bacteria > Bacilli > Staphylococcus)
The steps and any description are KEGG's general ones. This genome's genes are matched to them by orthology.

[Reaction sequence 1]
Step 1: Pyruvate + Thiamin diphosphate => 2-(alpha-Hydroxyethyl)thiamine diphosphate. Pyruvate + Thiamin diphosphate <=> 2-(alpha-Hydroxyethyl)thiamine diphosphate + CO2 (R00014, EC 1.2.4.1). Catalysed by pyruvate dehydrogenase E1 component subunit alpha: SEB_00767; pyruvate dehydrogenase E1 component subunit beta: SEB_00768.
Step 2: 2-(alpha-Hydroxyethyl)thiamine diphosphate + Enzyme N6-(lipoyl)lysine <=> [Dihydrolipoyllysine-residue acetyltransferase] S-acetyldihydrolipoyllysine + Thiamin diphosphate (R03270, EC 1.2.4.1). Catalysed by pyruvate dehydrogenase E1 component subunit alpha: SEB_00767; pyruvate dehydrogenase E1 component subunit beta: SEB_00768.
Step 3: [Dihydrolipoyllysine-residue acetyltransferase] S-acetyldihydrolipoyllysine <=> Acetyl-CoA + Enzyme N6-(dihydrolipoyl)lysine. Acetyl-CoA + Enzyme N6-(dihydrolipoyl)lysine <=> CoA + [Dihydrolipoyllysine-residue acetyltransferase] S-acetyldihydrolipoyllysine (R02569, EC 2.3.1.12). Catalysed by pyruvate dehydrogenase E2 component (dihydrolipoyllysine-residue acetyltransferase): SEB_00180, SEB_00769.
- Alternative to steps 1-3: Pyruvate => Acetyl-CoA. Pyruvate + CoA + NAD+ <=> Acetyl-CoA + CO2 + NADH + H+ (R00209, EC 1.2.1.104). Catalysed by pyruvate dehydrogenase E1 component subunit alpha: SEB_00767; pyruvate dehydrogenase E1 component subunit beta: SEB_00768; dihydrolipoyl dehydrogenase: SEB_01219, SEB_00177, SEB_00770; pyruvate dehydrogenase E2 component (dihydrolipoyllysine-residue acetyltransferase): SEB_00180, SEB_00769. Alternatively: 2 Reduced ferredoxin + Acetyl-CoA + CO2 + 2 H+ <=> 2 Oxidized ferredoxin + Pyruvate + CoA (R01196, EC 1.2.7.11). Catalysed by 2-oxoglutarate/2-oxoacid ferredoxin oxidoreductase subunit alpha: SEB_00945; 2-oxoglutarate/2-oxoacid ferredoxin oxidoreductase subunit beta: SEB_00946.
Step 4: Enzyme N6-(dihydrolipoyl)lysine <=> Enzyme N6-(lipoyl)lysine. Enzyme N6-(dihydrolipoyl)lysine + NAD+ <=> Enzyme N6-(lipoyl)lysine + NADH + H+ (R07618, EC 1.8.1.4). Catalysed by dihydrolipoyl dehydrogenase: SEB_01219, SEB_00177, SEB_00770.

[Reaction sequence 2]
Step 1: Acetyl-CoA <=> Acetyl phosphate. Acetyl-CoA + Orthophosphate <=> CoA + Acetyl phosphate (R00230, EC 2.3.1.8). Catalysed by phosphate acetyltransferase: SEB_00281.
Step 2: Acetyl phosphate <=> Acetate. ATP + Acetate <=> ADP + Acetyl phosphate (R00315, EC 2.7.2.1). Catalysed by acetate kinase: SEB_01411.

[Further reactions]
- Pyruvate <=> Phosphoenolpyruvate. ATP + Pyruvate + Orthophosphate <=> AMP + Phosphoenolpyruvate + Diphosphate (R00206, EC 2.7.9.1). Catalysed by pyruvate, orthophosphate dikinase: SEB_02163.
- Oxaloacetate <=> (S)-Malate. (S)-Malate + NAD+ <=> Oxaloacetate + NADH + H+ (R00342, EC 1.1.1.37). Catalysed by malate dehydrogenase: SEB_00380.
- Phosphoenolpyruvate => Pyruvate. ATP + Pyruvate <=> ADP + Phosphoenolpyruvate (R00200, EC 2.7.1.40). Catalysed by pyruvate kinase: SEB_01397.
- Pyruvate => Acetyl phosphate. Pyruvate + Orthophosphate + Oxygen <=> Acetyl phosphate + Hydrogen peroxide + CO2 (R00207, EC 1.2.3.3). Catalysed by pyruvate oxidase: SEB_02108.
- Acetyl phosphate => Acetate. Acetyl phosphate + H2O <=> Acetate + Orthophosphate (R00317, EC 3.6.1.7). Catalysed by acylphosphatase: SEB_01114.
- Acetyl-CoA + Formate <=> Pyruvate. Acetyl-CoA + Formate <=> CoA + Pyruvate (R00212, EC 2.3.1.54). Catalysed by formate C-acetyltransferase: SEB_00140.
- Acetate <=> Acetyl adenylate. ATP + Acetate <=> Diphosphate + Acetyl adenylate (R00316, EC 6.2.1.1). Catalysed by acetyl-CoA synthetase: SEB_02164.
- Acetyl adenylate <=> Acetyl-CoA. Acetyl adenylate + CoA <=> AMP + Acetyl-CoA (R00236, EC 6.2.1.1). Catalysed by acetyl-CoA synthetase: SEB_02164.
- Acetyl-CoA => Acetoacetyl-CoA. 2 Acetyl-CoA <=> CoA + Acetoacetyl-CoA (R00238, EC 2.3.1.9). Catalysed by acetyl-CoA C-acetyltransferase: SEB_00266, SEB_02379.
- (S)-Malate <=> Pyruvate. (S)-Malate + NAD+ <=> Pyruvate + CO2 + NADH + H+ (R00214, EC 1.1.1.38). Catalysed by malate dehydrogenase (oxaloacetate-decarboxylating): SEB_01401.
- Pyruvate => Oxaloacetate. ATP + Pyruvate + HCO3- <=> ADP + Orthophosphate + Oxaloacetate (R00344, EC 6.4.1.1). Catalysed by pyruvate carboxylase: SEB_00793.
- Acetyl-CoA => Malonyl-CoA. ATP + Acetyl-CoA + HCO3- <=> ADP + Orthophosphate + Malonyl-CoA (R00742, EC 6.4.1.2). Catalysed by acetyl-CoA carboxylase, biotin carboxylase subunit: SEB_01227, SEB_01310; acetyl-CoA carboxylase carboxyl transferase subunit alpha: SEB_01399; acetyl-CoA carboxylase carboxyl transferase subunit beta: SEB_01400; acetyl-CoA carboxylase biotin carboxyl carrier protein: SEB_01228, SEB_01311.
- Acetyl-CoA => alpha-Isopropylmalate. alpha-Isopropylmalate + CoA <=> Acetyl-CoA + 3-Methyl-2-oxobutanoic acid + H2O (R01213, EC 2.3.3.13). Catalysed by 2-isopropylmalate synthase: SEB_01672.
- (R)-Lactate <=> Pyruvate. (R)-Lactate + NAD+ <=> Pyruvate + NADH + H+ (R00704, EC 1.1.1.28). Catalysed by D-lactate dehydrogenase: SEB_02080, SEB_02126.
- Oxaloacetate <=> Phosphoenolpyruvate. ATP + Oxaloacetate <=> ADP + Phosphoenolpyruvate + CO2 (R00341, EC 4.1.1.49). Catalysed by phosphoenolpyruvate carboxykinase (ATP): SEB_01482.
- Phosphoenolpyruvate => Pyruvate. Nucleoside triphosphate + Pyruvate <=> NDP + Phosphoenolpyruvate (R02320, EC 2.7.1.40). Catalysed by pyruvate kinase: SEB_01397.
- (S)-Malate <=> Fumarate. (S)-Malate <=> Fumarate + H2O (R01082, EC 4.2.1.2). Catalysed by fumarate hydratase, class II: SEB_01519.
- (S)-Malate <=> Oxaloacetate. (S)-Malate + FAD <=> Oxaloacetate + FADH2 (R01257, EC 1.1.5.4). Catalysed by malate dehydrogenase (quinone): SEB_00105, SEB_02161, SEB_01950, SEB_00190.
- (S)-Lactate <=> Pyruvate. (S)-Lactate + NAD+ <=> Pyruvate + NADH + H+ (R00703, EC 1.1.1.27). Catalysed by L-lactate dehydrogenase: SEB_02150.
- (S)-Lactate <=> (R)-Lactate (R01450, EC 5.1.2.1). Catalysed by lactate racemase: SEB_00296.
- Acetaldehyde <=> Acetyl-CoA. Acetaldehyde + CoA + NAD+ <=> Acetyl-CoA + NADH + H+ (R00228, EC 1.2.1.10). Catalysed by acetaldehyde dehydrogenase / alcohol dehydrogenase: Alcohol dehydrogenase (SEB_00423).
- Acetaldehyde <=> Acetate. Acetaldehyde + NAD+ + H2O <=> Acetate + NADH + H+ (R00710, EC 1.2.1.3). Catalysed by aldehyde dehydrogenase (NAD+): SEB_01731, SEB_02077.
- Ethanol <=> Acetaldehyde. Ethanol + NAD+ <=> Acetaldehyde + NADH + H+ (R00754, EC 1.1.1.1). Catalysed by acetaldehyde dehydrogenase / alcohol dehydrogenase: Alcohol dehydrogenase; alcohol dehydrogenase, propanol-preferring: SEB_00297.
- (R)-S-Lactoylglutathione => (R)-Lactate. (R)-S-Lactoylglutathione + H2O <=> Glutathione + (R)-Lactate (R01736, EC 3.1.2.6). Catalysed by hydroxyacylglutathione hydrolase: SEB_01250, SEB_00083.
- Methylglyoxal => Pyruvate. Methylglyoxal + NAD+ + H2O <=> Pyruvate + NADH + H+ (R00203, EC 1.2.1.22). Catalysed by lactaldehyde dehydrogenase / glycolaldehyde dehydrogenase: SEB_02072.
- (S)-Lactaldehyde => (S)-Lactate. (S)-Lactaldehyde + NAD+ + H2O <=> (S)-Lactate + NADH + H+ (R01446, EC 1.2.1.22). Catalysed by lactaldehyde dehydrogenase / glycolaldehyde dehydrogenase: SEB_02072.

[Compounds on the reference map, across all species]
Pyruvate; Acetyl-CoA; Acetate; Oxaloacetate; Succinate; Formate; Thiamin diphosphate; Phosphoenolpyruvate; Malonyl-CoA; Acetaldehyde; Fumarate; (S)-Malate; (S)-Lactate; Acetyl phosphate; (R)-Lactate; Acetoacetyl-CoA; (S)-Lactaldehyde; Ethanol; Methylglyoxal; (R)-Lactaldehyde; (R)-2-Hydroxybutane-1,2,4-tricarboxylate; (R)-2-Ethylmalate; alpha-Isopropylmalate; Acetylenedicarboxylate; (R)-S-Lactoylglutathione; 2-Hydroxyethylenedicarboxylate; 2-(alpha-Hydroxyethyl)thiamine diphosphate; Acetyl adenylate; 2-Propylmalate; Enzyme N6-(lipoyl)lysine; Enzyme N6-(dihydrolipoyl)lysine; [Dihydrolipoyllysine-residue acetyltransferase] S-acetyldihydrolipoyllysine

Name of this pathway: Pyruvate metabolism - Staphylococcus epidermidis PM221
KEGG pathway sepp00620
Class: Metabolism > Carbohydrate metabolism

[Modules complete in this genome]
- Phosphate acetyltransferase-acetate kinase pathway, acetyl-CoA => acetate (M00579)
- Pyruvate oxidation, pyruvate => acetyl-CoA (M00307)

[Related pathways]
- Glycolysis / Gluconeogenesis; Citrate cycle (TCA cycle); Fatty acid biosynthesis; Alanine, aspartate and glutamate metabolism; Glycine, serine and threonine metabolism; Valine, leucine and isoleucine biosynthesis; Lysine biosynthesis; Glyoxylate and dicarboxylate metabolism; Propanoate metabolism; Butanoate metabolism; Nicotinate and nicotinamide metabolism
